Valine, leucine and isoleucine degradation in an organism or community that the file does not name
Subsystem of mit1002_rast_omegga.mdl.all_sequential_gf_bio1 (wosnat/alteromonas_curation_feb2025), a genome-scale metabolic model of an organism or community that the file does not name. It holds 20 reactions and 11 genes.
The model file names no subsystems; reactions are grouped by the subsystem or pathway that their identifiers have in BiGG, VMH, KEGG or MetaCyc, so a group may be only a fragment of its pathway.

1. (2S,3S)-3-hydroxy-2-methylbutanoyl-CoA:NAD+ oxidoreductase (rxn02933_c0), EC 1.1.1.35, 1.1.1.178
   NAD + 2-methyl-3-hydroxy-butyryl-CoA <-> NADH + H+ + 2-Methylacetoacetyl-CoA  (cytosol)
   Genes: 1248_gene and 1681_gene

2. acetyl-CoA:propanoyl-CoA 2-C-acetyltransferase (rxn00676_c0), EC 2.3.1.16, 2.3.1.9
   Acetyl-CoA + Propionyl-CoA <-> CoA + 2-Methylacetoacetyl-CoA  (cytosol)
   Genes: 1682_gene and 1247_gene

3. 2-methylpropanoyl-CoA:enzyme N6-(dihydrolipoyl)lysine S-(2-methylpropanoyl)transferase (rxn01925_c0), EC 2.3.1.168
   Dihydrolipoamide + Isobutyryl-CoA <-> CoA + S-(2-Methylpropionyl)-dihydrolipoamide  (cytosol)
   Genes: 1935_gene

4. rxn07431 (rxn07431_c0), EC 1.2.4.4
   Lipoamide + 2-Methyl-1-hydroxypropyl-TPP <-> TPP + S-(2-Methylpropionyl)-dihydrolipoamide  (cytosol)
   Genes: 1933_gene and 1934_gene

5. rxn07434 (rxn07434_c0), EC 1.2.4.4
   TPP + H+ + 3MOP -> CO2 + 2-Methyl-1-hydroxybutyl-TPP  (cytosol)
   Genes: 1933_gene and 1934_gene

6. rxn07435 (rxn07435_c0), EC 1.2.4.4
   Lipoamide + 2-Methyl-1-hydroxybutyl-TPP <-> TPP + S-(2-Methylbutanoyl)-dihydrolipoamide-E  (cytosol)
   Genes: 1933_gene and 1934_gene

7. rxn07433 (rxn07433_c0), EC 1.2.4.4
   Lipoamide + 3-Methyl-1-hydroxybutyl-TPP <-> TPP + S-(3-Methylbutanoyl)-dihydrolipoamide-E  (cytosol)
   Genes: 1933_gene and 1934_gene

8. rxn07430 (rxn07430_c0), EC 1.2.4.4
   TPP + H+ + 3-Methyl-2-oxobutanoate -> CO2 + 2-Methyl-1-hydroxypropyl-TPP  (cytosol)
   Genes: 1933_gene and 1934_gene

9. rxn07432 (rxn07432_c0), EC 1.2.4.4
   TPP + H+ + 4MOP -> CO2 + 3-Methyl-1-hydroxybutyl-TPP  (cytosol)
   Genes: 1933_gene and 1934_gene

10. 3-methylbutanoyl-CoA:enzyme N6-(dihydrolipoyl)lysine S-(3-methylbutanoyl)transferase (rxn06586_c0), EC 2.3.1.168
   Dihydrolipoamide + Isovaleryl-CoA <-> CoA + S-(3-Methylbutanoyl)-dihydrolipoamide-E  (cytosol)
   Genes: 1935_gene

11. (S)-2-methylbutanoyl-CoA:enzyme N6-(dihydrolipoyl)lysine S-(2-methylbutanoyl)transferase (rxn06335_c0), EC 2.3.1.168
   Dihydrolipoamide + 2-Methylbutyryl-CoA <-> CoA + S-(2-Methylbutanoyl)-dihydrolipoamide-E  (cytosol)
   Genes: 1935_gene

12. L-Isoleucine:2-oxoglutarate aminotransferase (rxn01575_c0), EC 2.6.1.42
   2-Oxoglutarate + L-Isoleucine <-> L-Glutamate + 3MOP  (cytosol)
   Genes: 359_gene

13. L-Valine:2-oxoglutarate aminotransferase (rxn00903_c0), EC 2.6.1.42, 2.6.1.6
   2-Oxoglutarate + L-Valine <-> L-Glutamate + 3-Methyl-2-oxobutanoate  (cytosol)
   Genes: 359_gene

14. L-Leucine:2-oxoglutarate aminotransferase (rxn00806_c0), EC 2.6.1.42, 2.6.1.6, 2.6.1.67
   2-Oxoglutarate + L-Leucine <-> L-Glutamate + 4MOP  (cytosol)
   Genes: 359_gene

15. L-leucine:NAD+ oxidoreductase(deaminating) (rxn00804_c0), EC 1.4.1.9
   H2O + NAD + L-Leucine <-> NADH + NH3 + H+ + 4MOP  (cytosol)
   Genes: 1120_gene

16. L-Valine:NAD+ oxidoreductase(deaminating) (rxn01045_c0), EC 1.4.1.23, 1.4.1.-, 1.4.1.9
   H2O + NAD + L-Valine <-> NADH + NH3 + H+ + 3-Methyl-2-oxobutanoate  (cytosol)
   Genes: 1120_gene

17. (S)-3-Hydroxyisobutyryl-CoA hydro-lyase (rxn02949_c0), EC 4.2.1.17
   H2O + Methacrylyl-CoA <-> (S)-3-Hydroxyisobutyryl-CoA  (cytosol)
   Genes: 1248_gene and 1681_gene

18. (S)-3-Hydroxyisobutyryl-CoA hydrolase (rxn03433_c0), EC 3.1.2.4
   H2O + (S)-3-Hydroxyisobutyryl-CoA -> CoA + H+ + 3-Hydroxyisobutyrate  (cytosol)
   Genes: 1900_gene

19. (2S,3S)-3-Hydroxy-2-methylbutanoyl-CoA hydro-liase (rxn02934_c0), EC 4.2.1.17
   2-methyl-3-hydroxy-butyryl-CoA <-> H2O + Tiglyl-CoA  (cytosol)
   Genes: 1248_gene and 1681_gene

20. Branched-chain acyl-CoA dehydrogenase (rxn02270_c0), EC 1.3.99.12
   FADH2 + Tiglyl-CoA -> FAD + H+ + 2-Methylbutyryl-CoA  (cytosol)
   Genes: 1899_gene